stearate biosynthesis IV in an organism or community that the file does not name
Subsystem of L_lactis_NZ9000 (DriesClose/Validation-PaRMMoSaHN), a genome-scale metabolic model of an organism or community that the file does not name. It holds 70 reactions and 7 genes.

reaction | equation | compartment | EC | gene rule | PMID
rxn00873_c0: Butanoate:CoA ligase (AMP-forming) | ATP + CoA + Butyrate -> PPi + H+ + AMP + Butyryl-CoA | cytosol | 6.2.1.2, 6.2.1.3 | KDHFCO_09475 | -
rxn00947_c0: Palmitate:CoA ligase (AMP-forming) | ATP + CoA + Palmitate -> PPi + H+ + AMP + Palmitoyl-CoA | cytosol | 6.2.1.2, 6.2.1.3 | KDHFCO_09475 | -
rxn05247_c0: FACOAL140(ISO) | ATP + CoA + fa1 -> PPi + AMP + fa1coa | cytosol | 6.2.1.2, 6.2.1.3 | KDHFCO_09475 | -
rxn05248_c0: FACOAL150(anteiso) | ATP + CoA + fa4 -> PPi + AMP + fa4coa | cytosol | 6.2.1.2, 6.2.1.3 | KDHFCO_09475 | -
rxn05249_c0: FACOAL150(ISO) | ATP + CoA + fa3 -> PPi + AMP + fa3coa | cytosol | 6.2.1.2, 6.2.1.3 | KDHFCO_09475 | -
rxn05250_c0: FACOAL160(ISO) | ATP + CoA + fa6 -> PPi + AMP + fa6coa | cytosol | 6.2.1.2, 6.2.1.3 | KDHFCO_09475 | -
rxn05251_c0: FACOAL170(anteiso) | ATP + CoA + fa12 -> PPi + AMP + fa12coa | cytosol | 6.2.1.2, 6.2.1.3 | KDHFCO_09475 | -
rxn05252_c0: FACOAL170(ISO) | ATP + CoA + fa11 -> PPi + AMP + fa11coa | cytosol | 6.2.1.2, 6.2.1.3 | KDHFCO_09475 | -
rxn05329_c0: (3R)-3-Hydroxybutanoyl-[acyl-carrier-protein] hydro-lyase | (R)-3-Hydroxybutanoyl-[acyl-carrier protein] -> H2O + But-2-enoyl-[acyl-carrier protein] | cytosol | 4.2.1.59, 4.2.1.58, 4.2.1.60, 4.2.1.61 | KDHFCO_02870 or KDHFCO_09235 | -
rxn07981_c0: 3-hydroxyacyl-[acyl-carrier-protein] dehydratase (n-C4:0) | (R)-3-Hydroxyacyl-[acyl-carrier protein] <-> H2O + But-2-enoyl-[acyl-carrier protein] | cytosol | 4.2.1.59, 4.2.1.58, 4.2.1.60, 4.2.1.61 | KDHFCO_02870 or KDHFCO_09235 | -
rxn05330_c0: (3R)-3-Hydroxybutanoyl-[acyl-carrier-protein] hydro-lyase | D-3-Hydroxyhexanoyl-[acp] <-> H2O + (2E)-Hexenoyl-[acp] | cytosol | 4.2.1.59, 4.2.1.58, 4.2.1.60, 4.2.1.61 | KDHFCO_02870 or KDHFCO_09235 or KDHFCO_09475 | -
rxn05332_c0: (3R)-3-Hydroxypalmitoyl-[acyl-carrier-protein] hydro-lyase | R-3-hydroxypalmitoyl-acyl-carrierprotein- <-> H2O + (2E)-Hexadecenoyl-[acp] | cytosol | 4.2.1.59, 4.2.1.58, 4.2.1.60, 4.2.1.61 | KDHFCO_02870 or KDHFCO_09235 or KDHFCO_09475 | -
rxn05333_c0: (3R)-3-Hydroxybutanoyl-[acyl-carrier-protein] hydro-lyase | (R)-3-Hydroxydecanoyl-[acyl-carrier protein] <-> H2O + (2E)-Decenoyl-[acp] | cytosol | 4.2.1.59, 4.2.1.58, 4.2.1.60, 4.2.1.61 | KDHFCO_02870 or KDHFCO_09235 or KDHFCO_09475 | -
rxn05334_c0: (3R)-3-Hydroxybutanoyl-[acyl-carrier-protein] hydro-lyase | (R)-3-Hydroxyoctanoyl-[acyl-carrier protein] -> H2O + (2E)-Octenoyl-[acp] | cytosol | 4.2.1.59, 4.2.1.58, 4.2.1.60, 4.2.1.61 | KDHFCO_02870 or KDHFCO_09235 or KDHFCO_09475 | -
rxn05335_c0: (3R)-3-Hydroxypalmitoyl-[acyl-carrier-protein] hydro-lyase | HMA <-> H2O + (2E)-Tetradecenoyl-[acp] | cytosol | 4.2.1.59, 4.2.1.58, 4.2.1.60, 4.2.1.61 | KDHFCO_02870 or KDHFCO_09235 or KDHFCO_09475 | -
rxn05343_c0: Octanoyl-[acyl-carrier protein]:malonyl-[acyl-carrier-protein] C-acyltransferase (decarboxylating) | H+ + Octanoyl-ACP + Malonyl-acyl-carrierprotein- -> CO2 + 3-oxodecanoyl-acp + ACP | cytosol | 2.3.1.180 | KDHFCO_09245 or KDHFCO_09265 or KDHFCO_09475 | -
rxn05344_c0: Tetradecanoyl-[acyl-carrier protein]:malonyl-[acyl-carrier-protein] C-acyltransferase (decarboxylating) | H+ + Myristoyl-ACP + Malonyl-acyl-carrierprotein- -> CO2 + 3-oxohexadecanoyl-acp + ACP | cytosol | 2.3.1.180 | KDHFCO_09245 or KDHFCO_09265 or KDHFCO_09475 | -
rxn05345_c0: dodecanoyl-[acyl-carrier-protein]:malonyl-[acyl-carrier-protein] C-acyltransferase (decarboxylating) | H+ + Dodecanoyl-ACP + Malonyl-acyl-carrierprotein- -> CO2 + 3-oxotetradecanoyl-acp + ACP | cytosol | 2.3.1.180 | KDHFCO_09245 or KDHFCO_09265 or KDHFCO_09475 | -
rxn05346_c0: butyryl-[acyl-carrier protein]:malonyl-[acyl-carrier-protein] C-acyltransferase (decarboxylating) | H+ + Butyryl-ACP + Malonyl-acyl-carrierprotein- -> CO2 + 3-Oxohexanoyl-[acp] + ACP | cytosol | 2.3.1.180 | KDHFCO_09245 or KDHFCO_09265 or KDHFCO_09475 | -
rxn05348_c0: Decanoyl-[acyl-carrier protein]:malonyl-[acyl-carrier-protein] C-acyltransferase (decarboxylating) | H+ + Decanoyl-ACP + Malonyl-acyl-carrierprotein- -> CO2 + 3-oxododecanoyl-acp + ACP | cytosol | 2.3.1.180 | KDHFCO_09245 or KDHFCO_09265 or KDHFCO_09475 | -
rxn05350_c0: hexanoyl-[acyl-carrier protein]:malonyl-[acyl-carrier-protein] C-acyltransferase (decarboxylating) | H+ + Hexanoyl-ACP + Malonyl-acyl-carrierprotein- -> CO2 + 3-oxooctanoyl-acp + ACP | cytosol | 2.3.1.180 | KDHFCO_09245 or KDHFCO_09265 or KDHFCO_09475 | -
rxn06556_c0: Dodecanoyl-[acyl-carrier-protein] hydrolase | H2O + Dodecanoyl-ACP -> H+ + ACP + ddca | cytosol | 3.1.2.21 | KDHFCO_08800 or KDHFCO_08985 | -
rxn09452_c0: acyl-coenzyme A ligase | ATP + CoA + ddca -> PPi + H+ + AMP + Lauroyl-CoA | cytosol | 6.2.1.2, 6.2.1.3 | KDHFCO_09475 | -
rxn06698_c0: (3R)-3-Hydroxypalmitoyl-[acyl-carrier protein] hydro-lyase | R-3-hydroxypalmitoyl-acyl-carrierprotein- <-> H2O + 2-Hexadecenoyl-[acyl-carrier protein] | cytosol | 4.2.1.59, 4.2.1.58, 4.2.1.60, 4.2.1.61 | KDHFCO_02870 or KDHFCO_09235 | -
rxn07976_c0: 3-hydroxyacyl-[acyl-carrier-protein] dehydratase (n-C12:1) | (R)-3-hydroxy-cis-dodec-5-enoyl-[acyl-carrier protein] -> H2O + trans-3-cis-5-dodecenoyl-[acyl-carrier protein] | cytosol | 4.2.1.59, 4.2.1.58, 4.2.1.60, 4.2.1.61 | KDHFCO_02870 or KDHFCO_09235 | -
rxn07977_c0: 3-hydroxyacyl-[acyl-carrier-protein] dehydratase (n-C14:1) | (R)-3-hydroxy-cis-myristol-7-eoyl-[acyl-carrier protein] -> H2O + trans-3-cis-7-myristoleoyl-[acyl-carrier protein] | cytosol | 4.2.1.59, 4.2.1.58, 4.2.1.60, 4.2.1.61 | KDHFCO_02870 or KDHFCO_09235 | -
rxn07978_c0: 3-hydroxyacyl-[acyl-carrier-protein] dehydratase (n-C16:1) | (R)-3-hydroxy-cis-palm-9-eoyl-[acyl-carrier protein] -> H2O + trans-3-cis-9-palmitoleoyl-[acyl-carrier protein] | cytosol | 4.2.1.59, 4.2.1.58, 4.2.1.60, 4.2.1.61 | KDHFCO_02870 or KDHFCO_09235 | -
rxn07979_c0: 3-hydroxyacyl-[acyl-carrier-protein] dehydratase (n-C18:0) | R-3-Hydroxyoctadecanoyl-acyl-carrierprotein- -> H2O + trans-octadec-2-enoyl-[acyl-carrier protein] | cytosol | 4.2.1.59, 4.2.1.58, 4.2.1.60, 4.2.1.61 | KDHFCO_02870 or KDHFCO_09235 | -
rxn07980_c0: 3-hydroxyacyl-[acyl-carrier-protein] dehydratase (n-C18:1) | (R)-3-hydroxy-cis-vacc-11-enoyl-[acyl-carrier protein] -> H2O + trans-3-cis-11-vacceoyl-[acyl-carrier protein] | cytosol | 4.2.1.59, 4.2.1.58, 4.2.1.60, 4.2.1.61 | KDHFCO_02870 or KDHFCO_09235 | -
rxn07997_c0: 3-oxoacyl-[acyl-carrier-protein] synthase (n-C12:1) | H+ + Malonyl-acyl-carrierprotein- + cis-dec-3-enoyl-[acyl-carrier protein] -> CO2 + ACP + 3-oxo-cis-dodec-5-enoyl-[acyl-carrier protein] | cytosol | 2.3.1.179, 2.3.1.41 | KDHFCO_09245 | -
rxn07998_c0: 3-oxoacyl-[acyl-carrier-protein] synthase (n-C14:1) | H+ + Malonyl-acyl-carrierprotein- + cis-dodec-5-enoyl-[acyl-carrier protein] -> CO2 + ACP + 3-oxo-cis-myristol-7-eoyl-[acyl-carrier protein] | cytosol | 2.3.1.179, 2.3.1.41 | KDHFCO_09245 | -
rxn08000_c0: 3-oxoacyl-[acyl-carrier-protein] synthase (n-C16:1) | H+ + Malonyl-acyl-carrierprotein- + Tetradecenoyl-ACP -> CO2 + ACP + 3-oxo-cis-palm-9-eoyl-[acyl-carrier protein] | cytosol | 2.3.1.179, 2.3.1.41 | KDHFCO_09245 | -
rxn08001_c0: 3-oxoacyl-[acyl-carrier-protein] synthase (n-C18:0) | H+ + Malonyl-acyl-carrierprotein- + Palmitoyl-ACP -> CO2 + ACP + 3-Oxooctadecanoyl-[acyl-carrier protein] | cytosol | 2.3.1.179, 2.3.1.41 | KDHFCO_09245 | -
rxn08002_c0: 3-oxoacyl-[acyl-carrier-protein] synthase (n-C18:1) | H+ + Malonyl-acyl-carrierprotein- + Hexadecenoyl-ACP -> CO2 + ACP + 3-oxo-cis-vacc-11-enoyl-[acyl-carrier protein] | cytosol | 2.3.1.179, 2.3.1.41 | KDHFCO_09245 | -
rxn08433_c0: fatty-acyl-ACP hydrolase | H2O + Decanoyl-ACP -> H+ + ACP + Decanoate | cytosol | 3.1.2.14 | - | -
rxn09453_c0: fatty-acid--CoA ligase (decanoate), peroxisomal | ATP + CoA + Decanoate -> PPi + H+ + AMP + Decanoyl-CoA | cytosol | 6.2.1.2, 6.2.1.3 | KDHFCO_09475 | -
rxn08434_c0: fatty-acyl-ACP hydrolase | H2O + Myristoyl-ACP -> H+ + ACP + Myristic acid | cytosol | 3.1.2.14 | - | -
rxn05736_c0: acyl-coenzyme A ligase | ATP + CoA + Myristic acid -> PPi + H+ + AMP + Myristoyl-CoA | cytosol | 6.2.1.2, 6.2.1.3 | KDHFCO_09475 | -
rxn08438_c0: fatty-acyl-ACP hydrolase | H2O + Octanoyl-ACP -> H+ + ACP + octanoate | cytosol | 3.1.2.14 | - | -
rxn09444_c0: octanoyl-CoA ligase | ATP + CoA + octanoate -> PPi + H+ + AMP + Octanoyl-CoA | cytosol | 6.2.1.2, 6.2.1.3 | KDHFCO_09475 | -
rxn08448_c0: fatty-acid-CoA ligase (decanoate transport via vectoral Co-A coupling) | ATP [cytosol] + CoA [cytosol] + H+ [extracellular space] + Decanoate [extracellular space] -> PPi [cytosol] + 2 H+ [cytosol] + AMP [cytosol] + Decanoyl-CoA [cytosol] | several | 6.2.1.2, 6.2.1.3 | KDHFCO_09475 | -
rxn08449_c0: fatty-acid-CoA ligase (dodecanoate transport via vectoral Co-A coupling) | ATP [cytosol] + CoA [cytosol] + H+ [extracellular space] + ddca [extracellular space] -> PPi [cytosol] + 2 H+ [cytosol] + AMP [cytosol] + Lauroyl-CoA [cytosol] | several | 6.2.1.2, 6.2.1.3 | KDHFCO_09475 | -
rxn08450_c0: fatty-acid-CoA ligase (tetradecanoate transport via vectoral Co-A coupling) | ATP [cytosol] + CoA [cytosol] + H+ [extracellular space] + Myristic acid [extracellular space] -> PPi [cytosol] + 2 H+ [cytosol] + AMP [cytosol] + Myristoyl-CoA [cytosol] | several | 6.2.1.2, 6.2.1.3 | KDHFCO_09475 | -
rxn08451_c0: fatty-acid-CoA ligase (tetradecenoate transport via vectoral Co-A coupling) | ATP [cytosol] + CoA [cytosol] + H+ [extracellular space] + tetradecenoate [extracellular space] -> PPi [cytosol] + H+ [cytosol] + AMP [cytosol] + Tetradecenoyl-CoA [cytosol] | several | 6.2.1.2, 6.2.1.3 | KDHFCO_09475 | -
rxn08452_c0: fatty-acid-CoA ligase (hexadecanoate transport via vectoral Co-A coupling) | ATP [cytosol] + CoA [cytosol] + H+ [extracellular space] + Palmitate [extracellular space] -> PPi [cytosol] + 2 H+ [cytosol] + AMP [cytosol] + Palmitoyl-CoA [cytosol] | several | 6.2.1.2, 6.2.1.3 | KDHFCO_09475 | -
rxn08453_c0: fatty-acid-CoA ligase (hexadecenoate transport via vectoral Co-A coupling) | ATP [cytosol] + CoA [cytosol] + H+ [extracellular space] + hexadecenoate [extracellular space] -> PPi [cytosol] + H+ [cytosol] + AMP [cytosol] + Hexadecenoyl-CoA [cytosol] | several | 6.2.1.2, 6.2.1.3 | KDHFCO_09475 | -
rxn08454_c0: fatty-acid-CoA ligase (octadecanoate transport via vectoral Co-A coupling) | ATP [cytosol] + CoA [cytosol] + H+ [extracellular space] + ocdca [extracellular space] -> PPi [cytosol] + 2 H+ [cytosol] + AMP [cytosol] + strcoa [cytosol] | several | 6.2.1.2, 6.2.1.3 | KDHFCO_09475 | -
rxn08455_c0: fatty-acid-CoA ligase (octadecenoate transport via vectoral Co-A coupling) | ATP [cytosol] + CoA [cytosol] + H+ [extracellular space] + octadecenoate [extracellular space] -> PPi [cytosol] + H+ [cytosol] + AMP [cytosol] + Octadecenoyl-CoA [cytosol] | several | 6.2.1.2, 6.2.1.3 | KDHFCO_09475 | -
rxn08456_c0: fatty-acid-CoA ligase (hexanoate transport via vectoral Co-A coupling) | ATP [cytosol] + CoA [cytosol] + H+ [extracellular space] + Hexanoate [extracellular space] -> PPi [cytosol] + 2 H+ [cytosol] + AMP [cytosol] + Hexanoyl-CoA [cytosol] | several | 6.2.1.2, 6.2.1.3 | KDHFCO_09475 | -
rxn08457_c0: fatty-acid-CoA ligase (octanoate transport via vectoral Co-A coupling) | ATP [cytosol] + CoA [cytosol] + H+ [extracellular space] + octanoate [extracellular space] -> PPi [cytosol] + 2 H+ [cytosol] + AMP [cytosol] + Octanoyl-CoA [cytosol] | several | 6.2.1.2, 6.2.1.3 | KDHFCO_09475 | -
rxn09447_c0: fatty-acid--CoA ligase (octadecynoate) | ATP + CoA + octadecynoate -> PPi + AMP + Octadecynoyl-CoA | cytosol | 6.2.1.2, 6.2.1.3 | KDHFCO_09475 | -
rxn09456_c0: fatty-acyl-ACP hydrolase | H2O + Octadecanoyl-ACP -> H+ + ACP + ocdca | cytosol | 3.1.2.14 | - | -
rxn09449_c0: acyl-coenzyme A ligase | ATP + CoA + ocdca -> PPi + H+ + AMP + strcoa | cytosol | 6.2.1.2, 6.2.1.3 | KDHFCO_09475 | -
rxn10019_c0: fatty-acid--CoA ligase (Iso-C16:1) | ATP + CoA + Fatty acid (Iso-C16:1) <-> PPi + H+ + AMP + Iso-C16:1 CoA | cytosol | 6.2.1.2, 6.2.1.3 | KDHFCO_09475 | -
rxn10020_c0: fatty-acid--CoA ligase (anteiso-C17:1) | ATP + CoA + Fatty acid (Anteiso-C17:1) <-> PPi + H+ + AMP + Anteiso-C17:1 CoA | cytosol | 6.2.1.2, 6.2.1.3 | KDHFCO_09475 | -
rxn10021_c0: fatty-acid--CoA ligase (Iso-C17:1) | ATP + CoA + Fatty acid (Iso-C17:1) <-> PPi + H+ + AMP + Iso-C17:1 CoA | cytosol | 6.2.1.2, 6.2.1.3 | KDHFCO_09475 | -
rxn10404_c0: fatty-acid--CoA ligase (Iso-C14:0) | ATP + CoA + fa1 -> PPi + AMP + Iso-C14:0 CoA | cytosol | 6.2.1.2, 6.2.1.3 | KDHFCO_09475 | -
rxn10405_c0: fatty-acid--CoA ligase (anteiso-C15:0) | ATP + CoA + fa4 -> PPi + AMP + Anteiso-C15:0 CoA | cytosol | 6.2.1.2, 6.2.1.3 | KDHFCO_09475 | -
rxn10406_c0: fatty-acid--CoA ligase (Iso-C15:0) | ATP + CoA + fa3 -> PPi + AMP + Iso-C15:0 CoA | cytosol | 6.2.1.2, 6.2.1.3 | KDHFCO_09475 | -
rxn10407_c0: fatty-acid--CoA ligase (Iso-C16:0) | ATP + CoA + fa6 -> PPi + AMP + Iso-C16:0 CoA | cytosol | 6.2.1.2, 6.2.1.3 | KDHFCO_09475 | -
rxn10409_c0: fatty-acid--CoA ligase (Iso-C17:0) | ATP + CoA + fa11 -> PPi + AMP + Iso-C17:0 CoA | cytosol | 6.2.1.2, 6.2.1.3 | KDHFCO_09475 | -
rxn12282_c0: acyl coa transferase (c18:1(c9)) | ATP + CoA + Oleate -> PPi + H+ + AMP + cis-octadec-9-enoyl-coa | cytosol | 6.2.1.2, 6.2.1.3 | KDHFCO_09475 | -
rxn13667_c0: b-ketoacyl synthetase (Iso-C14:0) | 12 H+ + 8 NADPH + 4 Malonyl-acyl-carrierprotein- + Iso-C6:0 ACP -> 4 H2O + 4 CO2 + 8 NADP + 4 ACP + Iso-C14:0 ACP | cytosol | 2.3.1.179, 2.3.1.41 | KDHFCO_09245 | -
rxn13668_c0: b-ketoacyl synthetase (Iso-C15:0) | 12 H+ + 8 NADPH + 4 Malonyl-acyl-carrierprotein- + Iso-C7:0 ACP -> 4 H2O + 4 CO2 + 8 NADP + 4 ACP + iso-C15:0 ACP | cytosol | 2.3.1.179, 2.3.1.41 | KDHFCO_09245 | -
rxn13669_c0: b-ketoacyl synthetase (C15:0) | 15 H+ + 10 NADPH + 5 Malonyl-acyl-carrierprotein- + Fatty Acid (n-C5:0 ACP) -> 5 H2O + 5 CO2 + 10 NADP + 5 ACP + pentadecanoyl-ACP (n-C15:0ACP) | cytosol | 2.3.1.179, 2.3.1.41 | KDHFCO_09245 | -
rxn13671_c0: b-ketoacyl synthetase (Iso-C16:0) | 15 H+ + 10 NADPH + 5 Malonyl-acyl-carrierprotein- + Iso-C6:0 ACP -> 5 H2O + 5 CO2 + 10 NADP + 5 ACP + Iso-C16:0 ACP | cytosol | 2.3.1.179, 2.3.1.41 | KDHFCO_09245 | -
rxn13673_c0: b-ketoacyl synthetase (C17:0) | 18 H+ + 12 NADPH + 6 Malonyl-acyl-carrierprotein- + Fatty Acid (n-C5:0 ACP) -> 6 H2O + 6 CO2 + 12 NADP + 6 ACP + heptadecanoyl-ACP (n-C17:0ACP) | cytosol | 2.3.1.179, 2.3.1.41 | KDHFCO_09245 | -
rxn27984_c0: MALONYL-ACPDECARBOX-RXN | H+ + Malonyl-acyl-carrierprotein- -> CO2 + Acetyl-ACP | cytosol | 2.3.1.179, 2.3.1.41 | KDHFCO_09245 | -
rxn05347_c0: Acyl-[acyl-carrier-protein]:malonyl-[acyl-carrier-protein] C-acyltransferase (decarboxylating) | H+ + Malonyl-acyl-carrierprotein- + Acetyl-ACP -> CO2 + Acetoacetyl-ACP + ACP | cytosol | 2.3.1.180 | KDHFCO_09245 or KDHFCO_09265 or KDHFCO_09475 | -
rxn34724_c0: RXN-9548 | H2O + Stearoyl-[acyl-carrier protein] -> H+ + ACP + ocdca | cytosol | 3.1.2.14 | - | -

Genes: KDHFCO_09475, KDHFCO_02870, KDHFCO_09235, KDHFCO_09245, KDHFCO_09265, KDHFCO_08800, KDHFCO_08985